EMBL GEMs Ruminococcus lactaris ATCC 29176: Cofactor and Prosthetic Group Biosynthesis
Organism: Ruminococcus lactaris ATCC 29176
70 reactions and 58 genes.
The model file names no subsystems; reactions are grouped by the subsystem or pathway that their identifiers have in BiGG, VMH, KEGG or MetaCyc, so a group may be only a fragment of its pathway.

1. 4-amino-2-methyl-5-phosphomethylpyrimidine synthetase (AMPMS2)
   5-amino-1-(5-phospho-D-ribosyl)imidazole + H2O + NAD+ -> 4-Amino-2-methyl-5-phosphomethylpyrimidine + 2 Formate + 3 H+ + NADH  (cytosol)
   Genes: thiC

2. Phosphomethylpyrimidine kinase (PMPK), EC 2.7.4.7
   4-Amino-2-methyl-5-phosphomethylpyrimidine + ATP -> 2-Methyl-4-amino-5-hydroxymethylpyrimidine diphosphate + ADP  (cytosol)
   Genes: WP_005609828.1

3. 2-Methyl-4-amino-5-hydroxymethylpyrimidine diphosphatase (2MAHMP)
   2-Methyl-4-amino-5-hydroxymethylpyrimidine diphosphate + H2O -> 4-Amino-2-methyl-5-phosphomethylpyrimidine + H+ + Phosphate  (cytosol)
   Genes: NQ541_RS12170

4. Thiamine-phosphate diphosphorylase (TMPPP), EC 2.5.1.3
   2-Methyl-4-amino-5-hydroxymethylpyrimidine diphosphate + 4-Methyl-5-(2-phosphoethyl)-thiazole + H+ -> Diphosphate + Thiamin monophosphate  (cytosol)
   Genes: NQ541_RS11110 or WP_005609828.1

5. Thiamine-phosphate kinase (TMPK), EC 2.7.4.16
   ATP + Thiamin monophosphate -> ADP + Thiamine diphosphate  (cytosol)

6. Aspartate 1-decarboxylase (ASP1DC), EC 4.1.1.15
   L-Aspartate + H+ -> Beta-Alanine + CO2  (cytosol)
   Genes: panD

7. Pantothenate synthase (PANTS), EC 6.3.2.1
   Beta-Alanine + ATP + (R)-Pantoate -> AMP + H+ + (R)-Pantothenate + Diphosphate  (cytosol)
   Genes: panC or cmk

8. Pantothenate kinase (PNTK), EC 2.7.1.33
   ATP + (R)-Pantothenate -> D-4'-Phosphopantothenate + ADP + H+  (cytosol)
   Genes: NQ541_RS11850

9. Phosphopantothenate-cysteine ligase (PPNCL2), EC 6.3.2.5
   D-4'-Phosphopantothenate + CTP + L-Cysteine -> N-((R)-4-Phosphopantothenoyl)-L-cysteine + CMP + H+ + Diphosphate  (cytosol)
   Genes: coaBC

10. Phosphopantothenoylcysteine decarboxylase (PPCDC), EC 4.1.1.36
   N-((R)-4-Phosphopantothenoyl)-L-cysteine + H+ -> CO2 + Pantetheine 4'-phosphate  (cytosol)
   Genes: coaBC

11. Pantetheine-phosphate adenylyltransferase (PTPATi), EC 2.7.7.3
   ATP + H+ + Pantetheine 4'-phosphate -> Dephospho-CoA + Diphosphate  (cytosol)
   Genes: coaD

12. Dephospho-CoA kinase (DPCOAK), EC 2.7.1.24
   ATP + Dephospho-CoA -> ADP + CoA + H+  (cytosol)
   Genes: coaE

13. L-aspartate oxidase (ASPO6), EC 1.4.3.16
   L-Aspartate + O2 -> H+ + Hydrogen peroxide + Iminoaspartate  (cytosol)
   Genes: NQ541_RS12115

14. Quinolinate synthase (QULNS), EC 2.5.1.72
   Dihydroxyacetone phosphate + Iminoaspartate -> 2 H2O + Phosphate + Quinolinate  (cytosol)
   Genes: nadA

15. Nicotinate-nucleotide diphosphorylase (carboxylating) (NNDPR), EC 2.4.2.19
   2 H+ + 5-Phospho-alpha-D-ribose 1-diphosphate + Quinolinate -> CO2 + Nicotinate D-ribonucleotide + Diphosphate  (cytosol)
   Genes: nadC

16. Biotin synthase (BTS3r), EC 2.8.1.6
   Dethiobiotin + 2 Sulfur <-> Biotin + Hydrogen sulfide  (cytosol)
   Genes: hydE or bioB

17. Dihydrofolate synthase (DHFS), EC 6.3.2.17
   ATP + Dihydropteroate + L-Glutamate -> ADP + 7,8-Dihydrofolate + H+ + Phosphate  (cytosol)
   Genes: WP_081442940.1

18. Dihydrofolate reductase (DHFR), EC 1.5.1.3
   7,8-Dihydrofolate + H+ + NADPH <-> NADP+ + 5,6,7,8-Tetrahydrofolate  (cytosol)
   Genes: NQ541_RS09080

19. Erythrose 4-phosphate dehydrogenase (E4PD), EC 1.2.1.72
   D-Erythrose 4-phosphate + H2O + NAD+ <-> 4-Phospho-D-erythronate + 2 H+ + NADH  (cytosol)

20. Erythronate 4-phosphate (4per) dehydrogenase (PERD), EC 1.1.1.290
   4-Phospho-D-erythronate + NAD+ <-> H+ + NADH + 2-Oxo-3-hydroxy-4-phosphobutanoate  (cytosol)

21. O-Phospho-4-hydroxy-L-threonine:2-oxoglutarate aminotransferase (OHPBAT), EC 2.6.1.52
   L-Glutamate + 2-Oxo-3-hydroxy-4-phosphobutanoate <-> 2-Oxoglutarate + O-Phospho-4-hydroxy-L-threonine  (cytosol)
   Genes: serC

22. 4-Hydroxy-L-threonine synthase (4HTHRS), EC 4.2.3.1
   H2O + O-Phospho-4-hydroxy-L-threonine -> 4-Hydroxy-L-threonine + Phosphate  (cytosol)
   Genes: thrC

23. 4-Hydroxy-L-threonine kinase (4HTHRK), EC 2.7.1
   4-Hydroxy-L-threonine + ATP -> ADP + H+ + O-Phospho-4-hydroxy-L-threonine  (cytosol)

24. GTP cyclohydrolase I (GTPCI), EC 3.5.4.16
   GTP + H2O -> 2-Amino-4-hydroxy-6-(erythro-1,2,3-trihydroxypropyl)dihydropteridine triphosphate + Formate + H+  (cytosol)
   Genes: folE or WP_005612349.1 or queF

25. Dihydroneopterin triphosphate pyrophosphatase (DNTPPA), EC 3.6.1.67
   2-Amino-4-hydroxy-6-(erythro-1,2,3-trihydroxypropyl)dihydropteridine triphosphate + H2O -> Dihydroneopterin monophosphate + H+ + Diphosphate  (cytosol)
   Genes: mutT

26. Dihydroneopterin monophosphate dephosphorylase (DNMPPA), EC 3.6.1.-
   Dihydroneopterin monophosphate + H2O -> Dihydroneopterin + Phosphate  (cytosol)
   Genes: NQ541_RS06455

27. GTP diphosphokinase (GTPDPK), EC 2.7.6.5
   ATP + GTP -> AMP + Guanosine 3'-diphosphate 5'-triphosphate + H+  (cytosol)
   Genes: WP_005609088.1 or NQ541_RS02190 or NQ541_RS09150

28. Guanosine 3'-diphosphate 5'-triphosphate 3'-diphosphatase (GDPTPDP), EC 3.1.7.2
   Guanosine 3'-diphosphate 5'-triphosphate + H2O -> GTP + Diphosphate  (cytosol)

29. Hydroxymethylpyrimidine kinase (ATP) (HMPK1), EC 2.7.1.49
   4-Amino-5-hydroxymethyl-2-methylpyrimidine + ATP -> 4-Amino-2-methyl-5-phosphomethylpyrimidine + ADP + H+  (cytosol)
   Genes: WP_005609828.1

30. 3-methyl-2-oxobutanoate hydroxymethyltransferase (MOHMT), EC 2.1.2.11
   3-Methyl-2-oxobutanoate + H2O + 5,10-Methylenetetrahydrofolate -> 2-Dehydropantoate + 5,6,7,8-Tetrahydrofolate  (cytosol)

31. 2-dehydropantoate 2-reductase (DPR), EC 1.1.1.169
   2-Dehydropantoate + H+ + NADPH -> NADP+ + (R)-Pantoate  (cytosol)
   Genes: NQ541_RS08075 or ilvC

32. NAD diphosphatase (NADDP), EC 3.6.1.9
   H2O + NAD+ -> AMP + 2 H+ + NMN  (cytosol)
   Genes: nudC or WP_044940282.1

33. Nicotinamide-nucleotide adenylyltransferase (NMNAT), EC 2.7.7.18
   ATP + H+ + NMN -> NAD+ + Diphosphate  (cytosol)
   Genes: nadD

34. NAD kinase (NADK), EC 2.7.1.23
   ATP + NAD+ -> ADP + H+ + NADP+  (cytosol)
   Genes: NQ541_RS05150

35. NAD synthase (nh3) (NADS1), EC 6.3.1.5
   ATP + Deamino-NAD+ + Ammonium -> AMP + H+ + NAD+ + Diphosphate  (cytosol)
   Genes: NQ541_RS09000

36. Naphthoate synthase (NPHS), EC 4.1.3.36
   O-Succinylbenzoyl-CoA -> CoA + 1,4-Dihydroxy-2-naphthoate  (cytosol)

37. 1,4-dihydroxy-2-naphthoate octaprenyltransferase (DHNAOT)
   1,4-Dihydroxy-2-naphthoate + All-trans-Octaprenyl diphosphate -> 2-Demethylmenaquinone 8 + CO2 + H+ + Diphosphate  (cytosol)

38. S-adenosylmethione:2-demethylmenaquinone methyltransferase (AMMQT8_2)
   2-Demethylmenaquinone 8 + S-Adenosyl-L-methionine -> S-Adenosyl-L-homocysteine + H+ + Menaquinone 8  (cytosol)

39. Riboflavin kinase (RBFK), EC 2.7.1.26
   ATP + Riboflavin -> ADP + FMN + H+  (cytosol)
   Genes: NQ541_RS06805

40. FMN adenylyltransferase (FMNAT), EC 2.7.7.2
   ATP + FMN + H+ -> FAD + Diphosphate  (cytosol)
   Genes: NQ541_RS06805

41. FMN reductase (FMNRx), EC 1.5.1.42
   FMN + H+ + NADH -> Reduced FMN + NAD+  (cytosol)
   Genes: NQ541_RS02910

42. Tyrosine lyase (TYRL), EC 4.1.99.19
   S-Adenosyl-L-methionine + NADPH + L-Tyrosine -> P-Cresol + 5'-Deoxyadenosine + Dehydroglycine + H+ + L-Methionine + NADP+  (cytosol)
   Genes: NQ541_RS11120

43. 5'-deoxyadenosine nuclosidase (5DOAN)
   5'-Deoxyadenosine + H2O -> 5'-deoxyribose + Adenine  (cytosol)

44. Thiazole phosphate synthesis (THZPSN3)
   ATP + Dehydroglycine + 1-deoxy-D-xylulose 5-phosphate + H+ + IscS with bound sulfur + NADPH -> 4-Methyl-5-(2-phosphoethyl)-thiazole + AMP + CO2 + 2 H2O + IscS sulfur acceptor protein + NADP+ + Diphosphate  (cytosol)

45. ISC Cysteine desulfuration (ICYSDS)
   L-Cysteine + IscS sulfur acceptor protein -> L-Alanine + IscS with bound sulfur  (cytosol)
   Genes: nifS

46. Alanine transaminase (ALATA_L2)
   L-Alanine + Pyridoxal 5'-phosphate -> Pyridoxamine 5'-phosphate + Pyruvate  (cytosol)
   Genes: glyA

47. Hypothetical enyme (HYPOE), EC 3.1.3.74
   H2O + Pyridoxamine 5'-phosphate -> Phosphate + Pyridoxamine  (cytosol)

48. Pyridoxamine kinase (PYDAMK), EC 2.7.1.35
   ATP + Pyridoxamine -> ADP + H+ + Pyridoxamine 5'-phosphate  (cytosol)
   Genes: NQ541_RS03370

49. Pyridoxamine 5'-phosphate oxidase (PYAM5PO), EC 1.4.3.5
   H2O + O2 + Pyridoxamine 5'-phosphate -> Hydrogen peroxide + Ammonium + Pyridoxal 5'-phosphate  (cytosol)

50. D-alanine transaminase (ALATA_D2)
   D-Alanine + Pyridoxal 5'-phosphate -> Pyridoxamine 5'-phosphate + Pyruvate  (cytosol)
   Genes: glyA

51. 1-deoxy-D-xylulose 5-phosphate synthase (DXPS), EC 2.2.1.7
   Glyceraldehyde 3-phosphate + H+ + Pyruvate -> CO2 + 1-deoxy-D-xylulose 5-phosphate  (cytosol)
   Genes: NQ541_RS05300 or dxs

52. 1-deoxy-D-xylulose reductoisomerase (DXPRIi), EC 1.1.1.267
   1-deoxy-D-xylulose 5-phosphate + H+ + NADPH -> 2-C-methyl-D-erythritol 4-phosphate + NADP+  (cytosol)
   Genes: dxr

53. 2-C-methyl-D-erythritol 4-phosphate cytidylyltransferase (MEPCT), EC 2.7.7.60
   2-C-methyl-D-erythritol 4-phosphate + CTP + H+ -> 4-(cytidine 5'-diphospho)-2-C-methyl-D-erythritol + Diphosphate  (cytosol)
   Genes: WP_044905274.1

54. 4-(cytidine 5'-diphospho)-2-C-methyl-D-erythritol kinase (CDPMEK), EC 2.7.1.148
   4-(cytidine 5'-diphospho)-2-C-methyl-D-erythritol + ATP -> 2-phospho-4-(cytidine 5'-diphospho)-2-C-methyl-D-erythritol + ADP + H+  (cytosol)
   Genes: ispE

55. 2-C-methyl-D-erythritol 2,4-cyclodiphosphate synthase (MECDPS), EC 4.6.1.12
   2-phospho-4-(cytidine 5'-diphospho)-2-C-methyl-D-erythritol -> 2-C-methyl-D-erythritol 2,4-cyclodiphosphate + CMP  (cytosol)
   Genes: ispF

56. 2C-methyl-D-erythritol 2,4 cyclodiphosphate dehydratase (MECDPDH2)
   2-C-methyl-D-erythritol 2,4-cyclodiphosphate + NADH -> 1-hydroxy-2-methyl-2-(E)-butenyl 4-diphosphate + H2O + NAD+  (cytosol)
   Genes: ispG

57. 1-hydroxy-2-methyl-2-(E)-butenyl 4-diphosphate reductase (dmpp) (DMPPS), EC 1.17.1.2
   H+ + 1-hydroxy-2-methyl-2-(E)-butenyl 4-diphosphate + NADH -> Dimethylallyl diphosphate + H2O + NAD+  (cytosol)
   Genes: ispH or rpsA

58. Dimethylallyltranstransferase (DMATT), EC 2.5.1.1
   Dimethylallyl diphosphate + Isopentenyl diphosphate -> Geranyl diphosphate + Diphosphate  (cytosol)
   Genes: NQ541_RS05135

59. Geranyltranstransferase (GRTT), EC 2.5.1.10
   Geranyl diphosphate + Isopentenyl diphosphate -> Farnesyl diphosphate + Diphosphate  (cytosol)
   Genes: NQ541_RS05135

60. Octaprenyl pyrophosphate synthase (OCTDPS), EC 2.5.1.90
   Farnesyl diphosphate + 5 Isopentenyl diphosphate -> All-trans-Octaprenyl diphosphate + 5 Diphosphate  (cytosol)

61. Undecaprenyl diphosphate synthase (UDCPDPS), EC 2.5.1, 2.5.1.31, 2.5.1.
   Farnesyl diphosphate + 8 Isopentenyl diphosphate -> 8 Diphosphate + Undecaprenyl diphosphate  (cytosol)
   Genes: NQ541_RS08470

62. Isopentenyl-diphosphate D-isomerase (IPDDI), EC 5.3.3.2
   Isopentenyl diphosphate <-> Dimethylallyl diphosphate  (cytosol)
   Genes: NQ541_RS00825

63. 1-hydroxy-2-methyl-2-(E)-butenyl 4-diphosphate reductase (ipdp) (IPDPS), EC 1.17.1.2
   H+ + 1-hydroxy-2-methyl-2-(E)-butenyl 4-diphosphate + NADH -> H2O + Isopentenyl diphosphate + NAD+  (cytosol)
   Genes: ispH or rpsA

64. Thiazole phosphate synthesis (THZPSN)
   ATP + L-Cysteine + 1-deoxy-D-xylulose 5-phosphate + L-Tyrosine -> 4-Methyl-5-(2-phosphoethyl)-thiazole + L-Alanine + AMP + CO2 + H+ + H2O + Diphosphate + 4-Hydroxy-benzyl alcohol  (cytosol)
   Genes: NQ541_RS11120 or hydG or thiS or (NQ541_RS01470 and thiI)

65. Pyridoxal 5-phosphate phosphatase (PYDXPP), EC 3.1.3.74
   H2O + Pyridoxal 5'-phosphate -> Phosphate + Pyridoxal  (cytosol)
   Genes: NQ541_RS02115

66. Pyridoxal kinase (PYDXK), EC 2.7.1.35
   ATP + Pyridoxal -> ADP + H+ + Pyridoxal 5'-phosphate  (cytosol)
   Genes: NQ541_RS03370

67. Iron-sulfur cluster damage (peroxide, spontaneous) (FESD1s)
   2 [4Fe-4S] iron-sulfur cluster + 2 H+ + Hydrogen peroxide -> 2 [3Fe-4S] damaged iron-sulfur cluster + 2 Fe3+ + 2 H2O  (cytosol)
   Genes: none (spontaneous)

68. Iron-sulfur cluster repair (FESR)
   [3Fe-4S] damaged iron-sulfur cluster + Fe2+ -> [4Fe-4S] iron-sulfur cluster  (cytosol)

69. Pyridoxine 5-phosphate phosphatase (PDXPP), EC 3.1.3.74
   H2O + Pyridoxine 5'-phosphate -> Phosphate + Pyridoxine  (cytosol)
   Genes: NQ541_RS02115

70. Pyridoxine kinase (PYDXNK), EC 2.7.1.35
   ATP + Pyridoxine -> ADP + H+ + Pyridoxine 5'-phosphate  (cytosol)
   Genes: NQ541_RS03370